Model Exported from COBRA Toolbox (h-escoffier/MetabolicMediaLibrary): Transport, extracellular (part 3 of 20)
Organism: Homo sapiens
2851 reactions and 317 genes.

- (R)-3-Hydroxybutyrate [cytoplasm] + Pyruvate [extracellular] <-> Pyruvate [cytoplasm] + (R)-3-Hydroxybutyrate [extracellular]. Major Facilitator (Mfs) Tcdb:2.A.1.13.1, encoded by SLC16A1. PMID 12739169.
- 2-Oxoglutarate [extracellular] + (R)-3-Hydroxybutyrate [cytoplasm] <-> 2-Oxoglutarate [cytoplasm] + (R)-3-Hydroxybutyrate [extracellular]. Major Facilitator (Mfs) Tcdb:2.A.1.13.1, encoded by SLC16A1. PMID 12739169.
- 2-Oxoglutarate [extracellular] + Formate [cytoplasm] <-> 2-Oxoglutarate [cytoplasm] + Formate [extracellular]. Major Facilitator (Mfs) Tcdb:2.A.1.13.1, encoded by SLC16A1. PMID 12739169.
- Propionate [cytoplasm] + 2-Oxoglutarate [extracellular] <-> 2-Oxoglutarate [cytoplasm] + Propionate [extracellular]. Major Facilitator (Mfs) Tcdb:2.A.1.13.1, encoded by SLC16A1. PMID 12739169.
- Acetoacetate [cytoplasm] + 2-Oxoglutarate [extracellular] <-> 2-Oxoglutarate [cytoplasm] + Acetoacetate [extracellular]. Major Facilitator (Mfs) Tcdb:2.A.1.13.1, encoded by SLC16A1. PMID 12739169.
- Acetoacetate [cytoplasm] + Pyruvate [extracellular] <-> Pyruvate [cytoplasm] + Acetoacetate [extracellular]. Major Facilitator (Mfs) Tcdb:2.A.1.13.1, encoded by SLC16A1. PMID 12739169.
- Acetoacetate [cytoplasm] + Formate [extracellular] <-> Formate [cytoplasm] + Acetoacetate [extracellular]. Major Facilitator (Mfs) Tcdb:2.A.1.13.1, encoded by SLC16A1. PMID 12739169.
- Acetoacetate [cytoplasm] + Propionate [extracellular] <-> Propionate [cytoplasm] + Acetoacetate [extracellular]. Major Facilitator (Mfs) Tcdb:2.A.1.13.1, encoded by SLC16A1. PMID 12739169.
- Acetoacetate [cytoplasm] + (S)-Lactate [extracellular] <-> (S)-Lactate [cytoplasm] + Acetoacetate [extracellular]. Major Facilitator (Mfs) Tcdb:2.A.1.13.1, encoded by SLC16A1. PMID 12739169.
- Acetoacetate [cytoplasm] + All-Trans-Retinoate [extracellular] <-> All-Trans-Retinoate [cytoplasm] + Acetoacetate [extracellular]. Major Facilitator (Mfs) Tcdb:2.A.1.13.1, encoded by SLC16A1. PMID 12739169.
- Butyrate [cytoplasm] + Acetoacetate [extracellular] <-> Acetoacetate [cytoplasm] + Butyrate [extracellular]. Major Facilitator (Mfs) Tcdb:2.A.1.13.1, encoded by SLC16A1. PMID 12739169.
- (R)-3-Hydroxybutyrate [cytoplasm] + Acetoacetate [extracellular] <-> Acetoacetate [cytoplasm] + (R)-3-Hydroxybutyrate [extracellular]. Major Facilitator (Mfs) Tcdb:2.A.1.13.1, encoded by SLC16A1. PMID 12739169.
- Proton [extracellular] + Acetoacetate [extracellular] <-> Proton [cytoplasm] + Acetoacetate [cytoplasm]. Acetoacetate Transport via Proton Symport, encoded by SLC16A1 or SLC16A7. PMID 10510291, 11101640, 12739169, 7835905, 8476015, 9425115, 9508842, 9649795, 9786900, 9824713. originally named AACTP NCD
- Acetate [extracellular] + (R)-3-Hydroxybutyrate [cytoplasm] <-> Acetate [cytoplasm] + (R)-3-Hydroxybutyrate [extracellular]. Major Facilitator (Mfs) Tcdb:2.A.1.13.1, encoded by SLC16A1. PMID 12739169.
- Acetate [cytoplasm] + Pyruvate [extracellular] <-> Pyruvate [cytoplasm] + Acetate [extracellular]. Major Facilitator (Mfs) Tcdb:2.A.1.13.1, encoded by SLC16A1. PMID 12739169.
- Sodium [extracellular] + Acetate [extracellular] -> Sodium [cytoplasm] + Acetate [cytoplasm]. Active Transport, no gene assigned. PMID 12107270, 12739169, 12829793, 17245649, 18375207, 8476015, 8557697, 9786900.
- Acetate [extracellular] + Formate [cytoplasm] <-> Acetate [cytoplasm] + Formate [extracellular]. Major Facilitator (Mfs) Tcdb:2.A.1.13.1, encoded by SLC16A1. PMID 12739169.
- Acetate [extracellular] + Propionate [cytoplasm] <-> Acetate [cytoplasm] + Propionate [extracellular]. Major Facilitator (Mfs) Tcdb:2.A.1.13.1, encoded by SLC16A1. PMID 12739169.
- Acetate [extracellular] + (S)-Lactate [cytoplasm] <-> Acetate [cytoplasm] + (S)-Lactate [extracellular]. Major Facilitator (Mfs) Tcdb:2.A.1.13.1, encoded by SLC16A1. PMID 12739169.
- Acetate [extracellular] + Butyrate [cytoplasm] <-> Acetate [cytoplasm] + Butyrate [extracellular]. Major Facilitator (Mfs) Tcdb:2.A.1.13.1, encoded by SLC16A1. PMID 12739169.
- Acetate [extracellular] + All-Trans-Retinoate [cytoplasm] <-> Acetate [cytoplasm] + All-Trans-Retinoate [extracellular]. Major Facilitator (Mfs) Tcdb:2.A.1.13.1, encoded by SLC16A1. PMID 12739169.
- All-Trans-Retinoate [cytoplasm] <-> All-Trans-Retinoate [extracellular]. Retinoic Acid Transport, no gene assigned. PMID 8630327.
- All-Trans-Retinoate [cytoplasm] + Pyruvate [extracellular] <-> Pyruvate [cytoplasm] + All-Trans-Retinoate [extracellular]. Major Facilitator (Mfs) Tcdb:2.A.1.13.1, encoded by SLC16A1. PMID 12739169.
- Formate [cytoplasm] + Pyruvate [extracellular] <-> Pyruvate [cytoplasm] + Formate [extracellular]. Major Facilitator (Mfs) Tcdb:2.A.1.13.1, encoded by SLC16A1. PMID 12739169.
- Propionate [cytoplasm] + Formate [extracellular] <-> Formate [cytoplasm] + Propionate [extracellular]. Major Facilitator (Mfs) Tcdb:2.A.1.13.1, encoded by SLC16A1. PMID 12739169.
- Formate [extracellular] + (S)-Lactate [cytoplasm] <-> Formate [cytoplasm] + (S)-Lactate [extracellular]. Major Facilitator (Mfs) Tcdb:2.A.1.13.1, encoded by SLC16A1. PMID 12739169.
- Butyrate [cytoplasm] + Formate [extracellular] <-> Formate [cytoplasm] + Butyrate [extracellular]. Major Facilitator (Mfs) Tcdb:2.A.1.13.1, encoded by SLC16A1. PMID 12739169.
- Butyrate [cytoplasm] + Pyruvate [extracellular] <-> Pyruvate [cytoplasm] + Butyrate [extracellular]. Major Facilitator (Mfs) Tcdb:2.A.1.13.1, encoded by SLC16A1. PMID 12739169.
- 2-Oxoglutarate [extracellular] + Butyrate [cytoplasm] <-> 2-Oxoglutarate [cytoplasm] + Butyrate [extracellular]. Major Facilitator (Mfs) Tcdb:2.A.1.13.1, encoded by SLC16A1. PMID 12739169.
- 2-Oxoglutarate [extracellular] + (S)-Lactate [cytoplasm] <-> 2-Oxoglutarate [cytoplasm] + (S)-Lactate [extracellular]. Major Facilitator (Mfs) Tcdb:2.A.1.13.1, encoded by SLC16A1. PMID 12739169.
- 2-Oxoglutarate [extracellular] + All-Trans-Retinoate [cytoplasm] <-> 2-Oxoglutarate [cytoplasm] + All-Trans-Retinoate [extracellular]. Major Facilitator (Mfs) Tcdb:2.A.1.13.1, encoded by SLC16A1. PMID 12739169.
- 2-Oxoglutarate [cytoplasm] + Kynurenic Acid [extracellular] <-> 2-Oxoglutarate [extracellular] + Kynurenic Acid [cytoplasm]. Transport of Kynurenic Acid, encoded by SLC22A6 or SLC22A8.
- 2-Oxoadipate [cytoplasm] + 2-Oxoglutarate [extracellular] <-> 2-Oxoglutarate [cytoplasm] + 2-Oxoadipate [extracellular]. Transport of 2-Oxoadipate by Alpha-Ketoglutarate Antiport, no gene assigned.
- 2-Oxoglutarate [cytoplasm] + Indoxyl Sulfate [extracellular] -> 2-Oxoglutarate [extracellular] + Indoxyl Sulfate [cytoplasm]. Indoxyl Sulfate Transport into the Kidney via Oat1 (Slc22A6), encoded by SLC22A6. PMID 21476605, 21343587, 21303967.
- Homovanillate [cytoplasm] + 2-Oxoglutarate [extracellular] <-> 2-Oxoglutarate [cytoplasm] + Homovanillate [extracellular]. Transport of Homovanillate by Oat3, encoded by SLC22A8. PMID 11967025, 12679720, 21865262.
- 2-Oxoglutarate [extracellular] + 3-Hydroxy-Glutarate [cytoplasm] <-> 2-Oxoglutarate [cytoplasm] + 3-Hydroxy-Glutarate [extracellular]. Transport of 3-Hydroxy-Glutarate, Extracellular, Antiport, encoded by SLC22A8. Last but not least, to increase the efflux of Glutaric acid (GA) and 3-hydroxyglutaric acids (3-OH-GA) from the CNS compartment trans-stimulation of specific transporters, such as OAT3 (Ohtsuki et al. 2002
- 2-Oxoglutarate [extracellular] + 2-Hydroxy-Glutarate [cytoplasm] <-> 2-Oxoglutarate [cytoplasm] + 2-Hydroxy-Glutarate [extracellular]. Transport of 2-Hydroxy-Glutarate, Extracellular, Antiport, encoded by SLC22A8. Last but not least, to increase the efflux of Glutaric acid (GA) and 3-hydroxyglutaric acids (3-OH-GA) from the CNS compartment trans-stimulation of specific transporters, such as OAT3 (Ohtsuki et al. 2002
- 2-Oxoglutarate [extracellular] + Glutarate [cytoplasm] <-> 2-Oxoglutarate [cytoplasm] + Glutarate [extracellular]. Transport of Glutarate, Extracellular, Antiport, encoded by SLC22A8. Last but not least, to increase the efflux of Glutaric acid (GA) and 3-hydroxyglutaric acids (3-OH-GA) from the CNS compartment trans-stimulation of specific transporters, such as OAT3 (Ohtsuki et al. 2002
- 2-Oxoglutarate [cytoplasm] + 5-Hydroxytryptophol [extracellular] <-> 2-Oxoglutarate [extracellular] + 5-Hydroxytryptophol [cytoplasm]. Transport by Oat1/Oat3 into Extracellular Space, encoded by SLC22A6 or SLC22A8. PMID 14737013.
- 2-Oxoglutarate [cytoplasm] + Cimetidine [extracellular] -> 2-Oxoglutarate [extracellular] + Cimetidine [cytoplasm]. HMR_9588, encoded by SLC22A7 or SLC22A8 or SLC22A6.
- 2-Oxoglutarate [cytoplasm] + 3Beta-Hydroxyandrost-5-En-17-One 3-Sulfate [extracellular] -> 2-Oxoglutarate [extracellular] + 3Beta-Hydroxyandrost-5-En-17-One 3-Sulfate [cytoplasm]. HMR 9623, encoded by SLC22A7 or SLC22A11.
- 2-Oxoglutarate [cytoplasm] + Estrone 3-Sulfate [extracellular] -> 2-Oxoglutarate [extracellular] + Estrone 3-Sulfate [cytoplasm]. HMR 9624, encoded by SLC22A7 or SLC22A11.
- Kynurenic Acid [extracellular] <-> Kynurenic Acid [cytoplasm]. Transport of Kynurenic Acid, no gene assigned.
- Formate [extracellular] + All-Trans-Retinoate [cytoplasm] <-> Formate [cytoplasm] + All-Trans-Retinoate [extracellular]. Major Facilitator (Mfs) Tcdb:2.A.1.13.1, encoded by SLC16A1. PMID 12739169.
- (R)-3-Hydroxybutyrate [cytoplasm] + Formate [extracellular] <-> (R)-3-Hydroxybutyrate [extracellular] + Formate [cytoplasm]. Major Facilitator (Mfs) Tcdb:2.A.1.13.1, encoded by SLC16A1. PMID 12739169.
- (R)-3-Hydroxybutyrate [cytoplasm] + Propionate [extracellular] <-> Propionate [cytoplasm] + (R)-3-Hydroxybutyrate [extracellular]. Major Facilitator (Mfs) Tcdb:2.A.1.13.1, encoded by SLC16A1. PMID 12739169.
- (R)-3-Hydroxybutyrate [cytoplasm] + (S)-Lactate [extracellular] <-> (R)-3-Hydroxybutyrate [extracellular] + (S)-Lactate [cytoplasm]. Major Facilitator (Mfs) Tcdb:2.A.1.13.1, encoded by SLC16A1. PMID 12739169.
- (R)-3-Hydroxybutyrate [cytoplasm] + Butyrate [extracellular] <-> (R)-3-Hydroxybutyrate [extracellular] + Butyrate [cytoplasm]. Major Facilitator (Mfs) Tcdb:2.A.1.13.1, encoded by SLC16A1. PMID 12739169.
- (R)-3-Hydroxybutyrate [cytoplasm] + All-Trans-Retinoate [extracellular] <-> (R)-3-Hydroxybutyrate [extracellular] + All-Trans-Retinoate [cytoplasm]. Major Facilitator (Mfs) Tcdb:2.A.1.13.1, encoded by SLC16A1. PMID 12739169.
- All-Trans-Retinoate [cytoplasm] + Propionate [extracellular] <-> Propionate [cytoplasm] + All-Trans-Retinoate [extracellular]. Major Facilitator (Mfs) Tcdb:2.A.1.13.1, encoded by SLC16A1. PMID 12739169.
- Propionate [cytoplasm] + Pyruvate [extracellular] <-> Pyruvate [cytoplasm] + Propionate [extracellular]. Major Facilitator (Mfs) Tcdb:2.A.1.13.1, encoded by SLC16A1. PMID 12739169.
- Propionate [extracellular] -> Propionate [cytoplasm]. Propionate Transport, Diffusion, no gene assigned. PMID 8135845.
- (S)-Lactate [cytoplasm] + Propionate [extracellular] <-> Propionate [cytoplasm] + (S)-Lactate [extracellular]. Major Facilitator (Mfs) Tcdb:2.A.1.13.1, encoded by SLC16A1. PMID 12739169.
- (S)-Lactate [cytoplasm] + Pyruvate [extracellular] <-> Pyruvate [cytoplasm] + (S)-Lactate [extracellular]. Major Facilitator (Mfs) Tcdb:2.A.1.13.1, encoded by SLC16A1. PMID 12739169.
- Butyrate [cytoplasm] + (S)-Lactate [extracellular] <-> (S)-Lactate [cytoplasm] + Butyrate [extracellular]. Major Facilitator (Mfs) Tcdb:2.A.1.13.1, encoded by SLC16A1. PMID 12739169.
- Butyrate [cytoplasm] + Propionate [extracellular] <-> Propionate [cytoplasm] + Butyrate [extracellular]. Major Facilitator (Mfs) Tcdb:2.A.1.13.1, encoded by SLC16A1. PMID 12739169.
- All-Trans-Retinoate [cytoplasm] + Butyrate [extracellular] <-> Butyrate [cytoplasm] + All-Trans-Retinoate [extracellular]. Major Facilitator (Mfs) Tcdb:2.A.1.13.1, encoded by SLC16A1. PMID 12739169.
- Sodium [extracellular] + Butyrate [extracellular] <-> Sodium [cytoplasm] + Butyrate [cytoplasm]. Butyrate Transport by Smct1, encoded by SLC5A8.
- Proton [extracellular] + Butyrate [extracellular] <-> Proton [cytoplasm] + Butyrate [cytoplasm]. Butyrate Transport via Proton Symport, Reversible, encoded by SLC16A1. PMID 10510291, 11827462, 12739169, 7835905, 8476015, 9508842, 9649795, 9824713.
- Butyrate [extracellular] <-> Butyrate [cytoplasm]. HMR_0155, encoded by SLC27A6 or FABP3 or SLC27A1 or CD36 or SLC27A3 or FABP2 or FABP1 or FABP7 or FABP5 or SLC27A4 or FABP6 or FABP4 or FABP12 or FABP9.
- All-Trans-Retinoate [cytoplasm] + (S)-Lactate [extracellular] <-> All-Trans-Retinoate [extracellular] + (S)-Lactate [cytoplasm]. Major Facilitator (Mfs) Tcdb:2.A.1.13.1, encoded by SLC16A1. PMID 12739169.
- Sodium [extracellular] + (S)-Lactate [extracellular] <-> Sodium [cytoplasm] + (S)-Lactate [cytoplasm]. Lactate Transport by Smct1, encoded by SLC5A8. PMID 8476015, 9425115.
- (S)-Lactate [extracellular] + 15-Keto-Prostaglandin F2A [cytoplasm] <-> (S)-Lactate [cytoplasm] + 15-Keto-Prostaglandin F2A [extracellular]. Transport of 15-Keto-Prostaglandin F2A, Lactate Antiport, no gene assigned. PMID 11997326.
- (S)-Lactate [extracellular] + Prostaglandin J2 [cytoplasm] <-> (S)-Lactate [cytoplasm] + Prostaglandin J2 [extracellular]. Transport of Prostaglandin J2, Lactate Antiport, no gene assigned. PMID 11997326.
- Prostaglandin J2 [cytoplasm] <-> Prostaglandin J2 [extracellular]. Transport of Prostaglandin J2, Diffusion, no gene assigned. no evidence for such reaction,diffusion is assumed.
- (S)-Lactate [extracellular] + 6-Oxo-Prostaglandin F1Alpha [cytoplasm] <-> (S)-Lactate [cytoplasm] + 6-Oxo-Prostaglandin F1Alpha [extracellular]. Transport of 6-Oxo-Prostaglandin F1Alpha, Lactate Antiport, no gene assigned. PMID 11997326.
- (S)-Lactate [extracellular] + 15-Deoxy-Pgd2 [cytoplasm] <-> (S)-Lactate [cytoplasm] + 15-Deoxy-Pgd2 [extracellular]. Transport of 15-Deoxy-Pgd2, Antiport with Lactate, no gene assigned. PMID 11997326.
- Proton [extracellular] + (S)-Lactate [extracellular] <-> Proton [cytoplasm] + (S)-Lactate [cytoplasm]. L-Lactate Reversible Transport via Proton Symport, encoded by SLC16A7 or SLC16A8 or SLC16A1 or SLC16A3 or BSG. PMID 10493836, 10510291, 11101640, 11827462, 12739169, 7835905, 8476015, 9425115, 9508842, 9649795, 9786900, 9824713.
- Urate [extracellular] + (S)-Lactate [cytoplasm] -> Urate [cytoplasm] + (S)-Lactate [extracellular]. HMR 9622, encoded by SLC22A12.
- Urate [cytoplasm] -> Urate [extracellular]. Urate Export from Cytosol, no gene assigned.
- Water [cytoplasm] + Adenosine Triphosphate [cytoplasm] + Urate [cytoplasm] -> Proton [cytoplasm] + Adenosine Diphosphate [cytoplasm] + Orthophosphate [cytoplasm] + Urate [extracellular]. ATP-Binding Cassette (ABC) Tcdb:3.A.1.208.7 (EC 2.3.1.86), encoded by ABCC4. PMID 16586096.
- Sodium [extracellular] + Propionate [extracellular] <-> Sodium [cytoplasm] + Propionate [cytoplasm]. Propionate Transport by Smct1, encoded by SLC5A8.
- Sodium [extracellular] + Pyruvate [extracellular] <-> Pyruvate [cytoplasm] + Sodium [cytoplasm]. Pyruvate Transport by Smct1, encoded by SLC5A8.
- Proton [extracellular] + Pyruvate [extracellular] <-> Proton [cytoplasm] + Pyruvate [cytoplasm]. Transport of Pyruvate Reversible via Proton Symport, encoded by SLC16A3 or SLC16A7 or SLC16A1. PMID 10510291, 11101640, 12739169, 7835905, 8476015, 9425115, 9508842, 9649795, 9786900, 9824713.
- 2 Chloride [extracellular] + Formate [cytoplasm] -> 2 Chloride [cytoplasm] + Formate [extracellular]. HMR_8670, encoded by SLC26A6.
- 2 Sodium [extracellular] + Chloride [extracellular] + L-Cysteic Acid [extracellular] <-> L-Cysteic Acid [cytoplasm] + 2 Sodium [cytoplasm] + Chloride [cytoplasm]. Transport of L-Cysteate, Taurine Transport System, no gene assigned. PMID 4716833.
- 3 Sodium [cytoplasm] + Chloride [cytoplasm] + 2-Methylbutyrylglycine [cytoplasm] <-> 3 Sodium [extracellular] + Chloride [extracellular] + 2-Methylbutyrylglycine [extracellular]. 2-Methylbutyrylglycine Transport, Extracellular, encoded by SLC6A5. PMID 16899062, 2345678, 15817498, 12719981.
- 2 Chloride [extracellular] + Oxalate [cytoplasm] -> 2 Chloride [cytoplasm] + Oxalate [extracellular]. Chloride Transport via Oxalate Antiport (2:1), encoded by SLC26A6 or SLC26A6 or SLC26A6. PMID 12759755.
- 3 Sodium [cytoplasm] + Chloride [cytoplasm] + 3-Methylcrotonoylglycine [cytoplasm] <-> 3 Sodium [extracellular] + Chloride [extracellular] + 3-Methylcrotonoylglycine [extracellular]. 3-Methyl-Crotonyl-Glycine Transport, Extracellular, encoded by SLC6A5. PMID 20649585, 12719981.
- Sodium [extracellular] + Chloride [extracellular] -> Sodium [cytoplasm] + Chloride [cytoplasm]. Na+-Cl- Symport, encoded by SLC12A3. PMID 12739168, 8528245, 8670281, 8812482.
- 3 Sodium [cytoplasm] + Chloride [cytoplasm] + Isovalerylglycine [cytoplasm] <-> 3 Sodium [extracellular] + Chloride [extracellular] + Isovalerylglycine [extracellular]. Isovalerylglycine Transport, Extracellular, encoded by SLC6A5. PMID 20649585, 12719981.
- Sodium [extracellular] + Chloride [extracellular] + Taurine [extracellular] -> Sodium [cytoplasm] + Chloride [cytoplasm] + Taurine [cytoplasm]. Neurotransmitter:Sodium Symporter (Nss) Tcdb:2.A.22.3.3, encoded by SLC6A6. PMID 12719981.
- 2 Sodium [extracellular] + Taurine [extracellular] <-> 2 Sodium [cytoplasm] + Taurine [cytoplasm]. Taurine Transport (Sodium Symport) (2:1), encoded by SLC6A6. PMID 12719981.
- Taurine [cytoplasm] -> Taurine [extracellular]. Secretion of Taurine, no gene assigned. PMID 14992263. taurine is an osmolyte that aids in osmoregulation. Reactive oxygen species (ROS) and eicosanoids activate tyrosine-kinase cascade, resulting in activation of volume sensitive taurine channel. Further ROS causes membrane permeabilization that results in taruine loss.
- 2 Sodium [extracellular] + Chloride [extracellular] + Taurine [extracellular] -> 2 Sodium [cytoplasm] + Chloride [cytoplasm] + Taurine [cytoplasm]. Transport of Taurine by Beta Transport System, encoded by SLC6A6. PMID 19074966, 2206910, 1324004, 16956961, 15166008, 18195088.
- Proton [extracellular] + Taurine [extracellular] -> Proton [cytoplasm] + Taurine [cytoplasm]. Transport of Taurine by Pat1, encoded by SLC36A1. PMID 19074966, 18195088, 18400692, 15345686, 17123464.
- 2 Sodium [extracellular] + Chloride [extracellular] + Trans-4-Hydroxy-L-Proline [extracellular] -> 2 Sodium [cytoplasm] + Chloride [cytoplasm] + Trans-4-Hydroxy-L-Proline [cytoplasm]. Transport of L-Oh-Proline by the Apical Imino Amino Acid Transporters in Kidney And Intestine, encoded by SLC6A20 and CLTRN. PMID 19657969, 15632147, 18195088, 18400692, 19184091.
- Sodium [extracellular] + L-Alanine [extracellular] + Trans-4-Hydroxy-L-Proline [cytoplasm] -> Sodium [cytoplasm] + L-Alanine [cytoplasm] + Trans-4-Hydroxy-L-Proline [extracellular]. Transport of Hydroxy-Proline, encoded by SLC1A4. PMID 14502423, 17475673. ASCT1 helps in absorption of hydroxy-proline by aiding in its exit from the enterocytes into the blood stream. The ASCT1 transport system operates as an obligatory amino acid exchanger, Na+ depedant manner. Alaine is the preeferred susbstrate.
- Trans-4-Hydroxy-L-Proline [extracellular] <-> Trans-4-Hydroxy-L-Proline [mitochondrion]. Transport of Trans-4-Hydroxy-L-Proline, no gene assigned.
- L-Alanine [extracellular] + L-Glutamine [cytoplasm] <-> L-Alanine [cytoplasm] + L-Glutamine [extracellular]. L-Alanine/Glutamine Reversible Antiport, encoded by SLC3A2 and SLC7A10. PMID 10734121, 10863037, 14770310.
- L-Alanine [extracellular] + Glycine [cytoplasm] <-> L-Alanine [cytoplasm] + Glycine [extracellular]. L-Alanine/Glycine Reversible Antiport, encoded by SLC7A10 and SLC3A2. PMID 10734121, 10863037, 14770310.
- Proton [cytoplasm] + 2 Sodium [extracellular] + L-Alanine [extracellular] <-> Proton [extracellular] + 2 Sodium [cytoplasm] + L-Alanine [cytoplasm]. Alanine Transport (Na, H Coupled), encoded by SLC38A5 or SLC38A3. PMID 10823827, 12845534. SAB based om PMID 10823827
- Sodium [extracellular] + L-Alanine [cytoplasm] + L-Asparagine [extracellular] -> Sodium [cytoplasm] + L-Alanine [extracellular] + L-Asparagine [cytoplasm]. L-Alanine/L-Asparagine Na-Dependent Exchange (Asn-L In), encoded by SLC1A5. PMID 14530974. SAB see Kanai and Hediger 2004 (2003), PMID 14530974
- Sodium [extracellular] + L-Alanine [extracellular] + L-Asparagine [cytoplasm] -> Sodium [cytoplasm] + L-Alanine [cytoplasm] + L-Asparagine [extracellular]. L-Alanine/L-Asparagine Na-Dependent Exchange (Ala-L In), encoded by SLC1A5. PMID 14530974. SAB see Kanai and Hediger 2004 (2003), PMID 14530974
- Sodium [extracellular] + L-Alanine [cytoplasm] + L-Cysteine [extracellular] -> Sodium [cytoplasm] + L-Alanine [extracellular] + L-Cysteine [cytoplasm]. L-Alanine/L-Cysteine Na-Dependent Exchange (Cys-L In), encoded by SLC1A4 or SLC1A5. PMID 14530974. SAB see Kanai and Hediger 2004 (2003), PMID 14530974
- Sodium [extracellular] + L-Alanine [extracellular] + L-Cysteine [cytoplasm] -> Sodium [cytoplasm] + L-Alanine [cytoplasm] + L-Cysteine [extracellular]. L-Alanine/L-Cysteine Na-Dependent Exchange (Ala-L In), encoded by SLC1A4 or SLC1A5. PMID 14530974. SAB see Kanai and Hediger 2004 (2003), PMID 14530974
- Sodium [extracellular] + L-Alanine [cytoplasm] + L-Glutamine [extracellular] -> Sodium [cytoplasm] + L-Alanine [extracellular] + L-Glutamine [cytoplasm]. L-Alanine/L-Glutamine Na-Dependent Exchange (Gln-L In), encoded by SLC1A5. PMID 14530974. SAB see Kanai and Hediger 2004 (2003), PMID 14530974
- Sodium [extracellular] + L-Alanine [extracellular] + L-Glutamine [cytoplasm] -> Sodium [cytoplasm] + L-Alanine [cytoplasm] + L-Glutamine [extracellular]. L-Alanine/L-Glutamine Na-Dependent Exchange (Ala-L In), encoded by SLC1A5. PMID 14530974. SAB see Kanai and Hediger 2004 (2003), PMID 14530974
- Sodium [extracellular] + L-Alanine [cytoplasm] + L-Serine [extracellular] -> Sodium [cytoplasm] + L-Alanine [extracellular] + L-Serine [cytoplasm]. L-Alanine/L-Serine Na-Dependent Exchange (Ser-L In), encoded by SLC1A4 or SLC1A5. PMID 14530974. SAB see Kanai and Hediger 2004 (2003), PMID 14530974
- Sodium [extracellular] + L-Alanine [extracellular] + L-Serine [cytoplasm] -> Sodium [cytoplasm] + L-Alanine [cytoplasm] + L-Serine [extracellular]. L-Alanine/L-Serine Na-Dependent Exchange (Ala-L In), encoded by SLC1A4 or SLC1A5. PMID 14530974. SAB see Kanai and Hediger 2004 (2003), PMID 14530974
- Sodium [extracellular] + L-Alanine [cytoplasm] + L-Threonine [extracellular] -> Sodium [cytoplasm] + L-Alanine [extracellular] + L-Threonine [cytoplasm]. L-Alanine/L-Threonine Na-Dependent Exchange (Thr-L In), encoded by SLC1A4 or SLC1A5. PMID 14530974. SAB see Kanai and Hediger 2004 (2003), PMID 14530974
- Sodium [extracellular] + L-Alanine [extracellular] -> Sodium [cytoplasm] + L-Alanine [cytoplasm]. Alanine-Sodium Symporter, encoded by SLC38A2 or SLC7A2 or SLC6A14 or SLC7A1 or SLC38A1 or SLC38A4 or SLC7A3 or (SLC6A19 and CLTRN) or (SLC6A19 and ACE2). PMID 10747860, 10891391, 10930503, 11325958, 11342143, 11414754, 11591158, 11891586, 12049641, 1348489, 14770310, 7534987, 8954799. tv Mendz pg. 201 Reversibility is unclear.
- L-Alanine [extracellular] + L-Serine [cytoplasm] <-> L-Alanine [cytoplasm] + L-Serine [extracellular]. Amino Acid-Polyamine-Organocation (Apc) Tcdb:2.A.3.8.1, encoded by SLC7A5. PMID 14770309, 14770310.
- L-Alanine [extracellular] + L-Methionine [cytoplasm] <-> L-Alanine [cytoplasm] + L-Methionine [extracellular]. Amino Acid-Polyamine-Organocation (Apc) Tcdb:2.A.3.8.1, encoded by SLC7A5. PMID 14770309, 14770310.
- L-Alanine [extracellular] + L-Tryptophan [cytoplasm] <-> L-Alanine [cytoplasm] + L-Tryptophan [extracellular]. Amino Acid-Polyamine-Organocation (Apc) Tcdb:2.A.3.8.1, encoded by SLC7A5. PMID 14770309, 14770310.
- L-Alanine [extracellular] + L-Phenylalanine [cytoplasm] <-> L-Alanine [cytoplasm] + L-Phenylalanine [extracellular]. Amino Acid-Polyamine-Organocation (Apc) Tcdb:2.A.3.8.1, encoded by SLC7A5. PMID 14770309, 14770310.
- L-Alanine [extracellular] + L-Tyrosine [cytoplasm] <-> L-Alanine [cytoplasm] + L-Tyrosine [extracellular]. Amino Acid-Polyamine-Organocation (Apc) Tcdb:2.A.3.8.1, encoded by SLC7A5. PMID 14770309, 14770310.
- L-Alanine [extracellular] + L-Cysteine [cytoplasm] <-> L-Alanine [cytoplasm] + L-Cysteine [extracellular]. Amino Acid-Polyamine-Organocation (Apc) Tcdb:2.A.3.8.1, encoded by SLC7A5. PMID 14770309, 14770310.
- L-Alanine [extracellular] + L-Leucine [cytoplasm] <-> L-Alanine [cytoplasm] + L-Leucine [extracellular]. Amino Acid-Polyamine-Organocation (Apc) Tcdb:2.A.3.8.1, encoded by SLC7A5. PMID 14770309, 14770310.
- L-Alanine [extracellular] + L-Proline [cytoplasm] <-> L-Alanine [cytoplasm] + L-Proline [extracellular]. Amino Acid-Polyamine-Organocation (Apc) Tcdb:2.A.3.8.1, encoded by SLC7A5. PMID 14770309, 14770310.
- L-Alanine [extracellular] + L-Asparagine [cytoplasm] <-> L-Alanine [cytoplasm] + L-Asparagine [extracellular]. Amino Acid-Polyamine-Organocation (Apc) Tcdb:2.A.3.8.1, encoded by SLC7A5. PMID 14770309, 14770310.
- L-Alanine [extracellular] + L-Valine [cytoplasm] <-> L-Alanine [cytoplasm] + L-Valine [extracellular]. Amino Acid-Polyamine-Organocation (Apc) Tcdb:2.A.3.8.1, encoded by SLC7A5. PMID 14770309, 14770310.
- L-Alanine [extracellular] + L-Threonine [cytoplasm] <-> L-Alanine [cytoplasm] + L-Threonine [extracellular]. Amino Acid-Polyamine-Organocation (Apc) Tcdb:2.A.3.8.1, encoded by SLC7A5. PMID 14770309, 14770310.
- L-Alanine [extracellular] + L-Homoserine [cytoplasm] <-> L-Alanine [cytoplasm] + L-Homoserine [extracellular]. Amino Acid-Polyamine-Organocation (Apc) Tcdb:2.A.3.8.1, encoded by SLC7A5. PMID 14770309, 14770310.
- L-Alanine [extracellular] + L-Isoleucine [cytoplasm] <-> L-Alanine [cytoplasm] + L-Isoleucine [extracellular]. Amino Acid-Polyamine-Organocation (Apc) Tcdb:2.A.3.8.1, encoded by SLC7A5. PMID 14770309, 14770310.
- Sodium [extracellular] + L-Alanine [cytoplasm] + Glycine [extracellular] -> Sodium [cytoplasm] + L-Alanine [extracellular] + Glycine [cytoplasm]. Y+Lat2 Utilized Transport, encoded by SLC7A6. PMID 14770309, 14770310.
- Sodium [extracellular] + L-Alanine [extracellular] + L-Threonine [cytoplasm] -> Sodium [cytoplasm] + L-Alanine [cytoplasm] + L-Threonine [extracellular]. L-Alanine/L-Threonine Na-Dependent Exchange (Ala-L In), encoded by SLC1A4 or SLC1A5. PMID 14530974. SAB see Kanai and Hediger 2004 (2003), PMID 14530974
- Sodium [extracellular] + L-Alanine [cytoplasm] + L-Methionine [extracellular] -> Sodium [cytoplasm] + L-Alanine [extracellular] + L-Methionine [cytoplasm]. Y+Lat2 Utilized Transport, encoded by SLC7A6. PMID 14770309, 14770310.
- Sodium [extracellular] + L-Alanine [extracellular] + Glycine [cytoplasm] -> Sodium [cytoplasm] + L-Alanine [cytoplasm] + Glycine [extracellular]. Y+Lat2 Utilized Transport, encoded by SLC7A6. PMID 14770309, 14770310.
- Sodium [extracellular] + L-Alanine [cytoplasm] + L-Tryptophan [extracellular] -> Sodium [cytoplasm] + L-Alanine [extracellular] + L-Tryptophan [cytoplasm]. Y+Lat2 Utilized Transport, encoded by SLC7A6. PMID 14770309, 14770310.
- Sodium [extracellular] + L-Alanine [extracellular] + L-Methionine [cytoplasm] -> Sodium [cytoplasm] + L-Alanine [cytoplasm] + L-Methionine [extracellular]. Y+Lat2 Utilized Transport, encoded by SLC7A6. PMID 14770309, 14770310.
- Sodium [extracellular] + L-Alanine [cytoplasm] + L-Phenylalanine [extracellular] -> Sodium [cytoplasm] + L-Alanine [extracellular] + L-Phenylalanine [cytoplasm]. Y+Lat2 Utilized Transport, encoded by SLC7A6. PMID 14770309, 14770310.
- Sodium [extracellular] + L-Alanine [extracellular] + L-Tryptophan [cytoplasm] -> Sodium [cytoplasm] + L-Alanine [cytoplasm] + L-Tryptophan [extracellular]. Y+Lat2 Utilized Transport, encoded by SLC7A6. PMID 14770309, 14770310.
- Sodium [extracellular] + L-Alanine [cytoplasm] + L-Tyrosine [extracellular] -> Sodium [cytoplasm] + L-Alanine [extracellular] + L-Tyrosine [cytoplasm]. Y+Lat2 Utilized Transport, encoded by SLC7A6. PMID 14770309, 14770310.
- Sodium [extracellular] + L-Alanine [extracellular] + L-Phenylalanine [cytoplasm] -> Sodium [cytoplasm] + L-Alanine [cytoplasm] + L-Phenylalanine [extracellular]. Y+Lat2 Utilized Transport, encoded by SLC7A6. PMID 14770309, 14770310.
- Sodium [extracellular] + L-Alanine [cytoplasm] + L-Leucine [extracellular] -> Sodium [cytoplasm] + L-Alanine [extracellular] + L-Leucine [cytoplasm]. Y+Lat2 Utilized Transport, encoded by SLC7A6. PMID 14770309, 14770310.
- Sodium [extracellular] + L-Alanine [extracellular] + L-Tyrosine [cytoplasm] -> Sodium [cytoplasm] + L-Alanine [cytoplasm] + L-Tyrosine [extracellular]. Y+Lat2 Utilized Transport, encoded by SLC7A6. PMID 14770309, 14770310.
- Sodium [extracellular] + L-Alanine [cytoplasm] + L-Proline [extracellular] -> Sodium [cytoplasm] + L-Alanine [extracellular] + L-Proline [cytoplasm]. Y+Lat2 Utilized Transport, encoded by SLC7A6. PMID 14770309, 14770310.
- Sodium [extracellular] + L-Alanine [extracellular] + L-Leucine [cytoplasm] -> Sodium [cytoplasm] + L-Alanine [cytoplasm] + L-Leucine [extracellular]. Y+Lat2 Utilized Transport, encoded by SLC7A6. PMID 14770309, 14770310.
- Sodium [extracellular] + L-Alanine [cytoplasm] + L-Valine [extracellular] -> Sodium [cytoplasm] + L-Alanine [extracellular] + L-Valine [cytoplasm]. Y+Lat2 Utilized Transport, encoded by SLC7A6. PMID 14770309, 14770310.
- Sodium [extracellular] + L-Alanine [extracellular] + L-Proline [cytoplasm] -> Sodium [cytoplasm] + L-Alanine [cytoplasm] + L-Proline [extracellular]. Y+Lat2 Utilized Transport, encoded by SLC7A6. PMID 14770309, 14770310.
- Sodium [extracellular] + L-Alanine [cytoplasm] + L-Homoserine [extracellular] -> Sodium [cytoplasm] + L-Alanine [extracellular] + L-Homoserine [cytoplasm]. Y+Lat2 Utilized Transport, encoded by SLC7A6. PMID 14770309, 14770310.
- Sodium [extracellular] + L-Alanine [extracellular] + L-Valine [cytoplasm] -> Sodium [cytoplasm] + L-Alanine [cytoplasm] + L-Valine [extracellular]. Y+Lat2 Utilized Transport, encoded by SLC7A6. PMID 14770309, 14770310.
- Sodium [extracellular] + L-Alanine [cytoplasm] + L-Isoleucine [extracellular] -> Sodium [cytoplasm] + L-Alanine [extracellular] + L-Isoleucine [cytoplasm]. Y+Lat2 Utilized Transport, encoded by SLC7A6. PMID 14770309, 14770310.
- Sodium [extracellular] + L-Alanine [extracellular] + L-Homoserine [cytoplasm] -> Sodium [cytoplasm] + L-Alanine [cytoplasm] + L-Homoserine [extracellular]. Y+Lat2 Utilized Transport, encoded by SLC7A6. PMID 14770309, 14770310.
- L-Alanine [cytoplasm] + L-Lysine [extracellular] -> L-Alanine [extracellular] + L-Lysine [cytoplasm]. Amino Acid-Polyamine-Organocation (Apc) Tcdb:2.A.3.8.15, encoded by SLC7A9. PMID 14770309, 14770310.
- Sodium [extracellular] + L-Alanine [extracellular] + L-Isoleucine [cytoplasm] -> Sodium [cytoplasm] + L-Alanine [cytoplasm] + L-Isoleucine [extracellular]. Y+Lat2 Utilized Transport, encoded by SLC7A6. PMID 14770309, 14770310.
- L-Alanine [cytoplasm] + L-Arginine [extracellular] -> L-Alanine [extracellular] + L-Arginine [cytoplasm]. Amino Acid-Polyamine-Organocation (Apc) Tcdb:2.A.3.8.15, encoded by SLC7A9. PMID 14770309, 14770310.
- Sodium [extracellular] + L-Alanine [extracellular] + L-Lysine [cytoplasm] -> Sodium [cytoplasm] + L-Alanine [cytoplasm] + L-Lysine [extracellular]. Y+Lat2 Utilized Transport, encoded by SLC7A6. PMID 14770309, 14770310.
- L-Alanine [cytoplasm] + L-Histidine [extracellular] -> L-Alanine [extracellular] + L-Histidine [cytoplasm]. Amino Acid-Polyamine-Organocation (Apc) Tcdb:2.A.3.8.15, encoded by SLC7A9. PMID 14770309, 14770310.
- Sodium [extracellular] + L-Alanine [extracellular] + L-Arginine [cytoplasm] -> Sodium [cytoplasm] + L-Alanine [cytoplasm] + L-Arginine [extracellular]. Y+Lat2 Utilized Transport, encoded by SLC7A6. PMID 14770309, 14770310.
- L-Alanine [cytoplasm] + L-Citrulline [extracellular] -> L-Alanine [extracellular] + L-Citrulline [cytoplasm]. Amino Acid-Polyamine-Organocation (Apc) Tcdb:2.A.3.8.15, encoded by SLC7A9. PMID 14770309, 14770310.
- Sodium [extracellular] + Ornithine [cytoplasm] + L-Alanine [extracellular] -> Sodium [cytoplasm] + L-Alanine [cytoplasm] + Ornithine [extracellular]. Y+Lat2 Utilized Transport, encoded by SLC7A6. PMID 14770309, 14770310.
- Water + D-Alanyl-D-Alanine <-> 2 L-Alanine in the cytoplasm. Hydrolysis of Alanylalanine, encoded by CNDP1 or CNDP2. PMID 6993048, 4919261, 20178671, 12473676.
- L-Alanine [cytoplasm] + L-Cystine [extracellular] -> L-Alanine [extracellular] + L-Cystine [cytoplasm]. Transport of L-Cystine in Exchange of L-Alanine by B0, +At Transporter, encoded by SLC7A9 and SLC3A1. PMID 10958334, 19184091, 18195088, 11546643.
- Sodium [extracellular] + L-Alanine [extracellular] + L-Histidine [cytoplasm] -> Sodium [cytoplasm] + L-Alanine [cytoplasm] + L-Histidine [extracellular]. Y+Lat2 Utilized Transport, encoded by SLC7A6. PMID 14770309, 14770310.
- L-Alanine [cytoplasm] + Ornithine [extracellular] -> Ornithine [cytoplasm] + L-Alanine [extracellular]. Antiport of L-Ornithine and L-Alanine by B0, +At Transporter, encoded by SLC7A9 and SLC3A1. PMID 10958334, 19184091, 18195088, 11546643.
- Sodium [extracellular] + L-Alanine [extracellular] + L-Citrulline [cytoplasm] -> Sodium [cytoplasm] + L-Alanine [cytoplasm] + L-Citrulline [extracellular]. Y+Lat2 Utilized Transport, encoded by SLC7A6. PMID 14770309, 14770310.
- L-Alanine [extracellular] <-> L-Alanine [cytoplasm]. Transport of Alanine via Pat4, encoded by SLC36A4.
- Proton [extracellular] + L-Alanine [extracellular] <-> Proton [cytoplasm] + L-Alanine [cytoplasm]. L-Alanine Reversible Transport via Proton Symport, encoded by SLC36A2 or SLC36A1. PMID 11390972, 11959859.
- L-Citrulline [cytoplasm] <-> L-Citrulline [extracellular]. Amino Acid-Polyamine-Organocation (Apc) Tcdb:2.A.3.3.2, encoded by SLC7A2. PMID 10049700, 10072483, 10391915, 10574970, 11004451, 11311135, 11389679, 11557028, 11564694, 11742812, 11827462, 12117417, 12824232, 12883891, 14574404, 14770310, 15465786, 16082501, 16288981, 17466261, 1904693, 4424190, 6432599, 7690540, 7718542, 9751058, 9759917, 9868191.
- L-Citrulline [cytoplasm] + Ornithine [extracellular] <-> Ornithine [cytoplasm] + L-Citrulline [extracellular]. Amino Acid-Polyamine-Organocation (Apc) Tcdb:2.A.3.8.15, encoded by SLC7A9. PMID 14770309, 14770310.
- L-Lysine [extracellular] + L-Citrulline [cytoplasm] <-> L-Lysine [cytoplasm] + L-Citrulline [extracellular]. Y+Lat2 Utilized Transport, encoded by SLC7A6. PMID 14770309, 14770310.
- L-Arginine [extracellular] + L-Citrulline [cytoplasm] <-> L-Arginine [cytoplasm] + L-Citrulline [extracellular]. Y+Lat2 Utilized Transport, encoded by SLC7A6. PMID 14770309, 14770310.
- L-Arginine [extracellular] + L-Histidine [cytoplasm] <-> L-Arginine [cytoplasm] + L-Histidine [extracellular]. Y+Lat2 Utilized Transport, encoded by SLC7A6. PMID 14770309, 14770310.
- Sodium [extracellular] + Glycine [extracellular] + L-Arginine [cytoplasm] -> Sodium [cytoplasm] + Glycine [cytoplasm] + L-Arginine [extracellular]. Y+Lat2 Utilized Transport, encoded by SLC7A6. PMID 14770309, 14770310.
- L-Lysine [cytoplasm] + L-Arginine [extracellular] -> L-Lysine [extracellular] + L-Arginine [cytoplasm]. Arginine/Lysine Exchanger (Arg In), encoded by SLC7A6 and SLC3A2. PMID 14770310. SAB see PMID 14770310
- Sodium [extracellular] + L-Glutamine [extracellular] + L-Arginine [cytoplasm] -> Sodium [cytoplasm] + L-Glutamine [cytoplasm] + L-Arginine [extracellular]. Y+Lat2 Utilized Transport, encoded by SLC7A6. PMID 14770309, 14770310.
- Sodium [extracellular] + L-Arginine [extracellular] -> Sodium [cytoplasm] + L-Arginine [cytoplasm]. L-Arginine Transport in via Sodium Symport, encoded by SLC6A14. PMID 11133652, 12719981.
- Sodium [extracellular] + L-Serine [extracellular] + L-Arginine [cytoplasm] -> Sodium [cytoplasm] + L-Serine [cytoplasm] + L-Arginine [extracellular]. Y+Lat2 Utilized Transport, encoded by SLC7A6. PMID 14770309, 14770310.
- Glycine [cytoplasm] + L-Arginine [extracellular] -> Glycine [extracellular] + L-Arginine [cytoplasm]. Amino Acid-Polyamine-Organocation (Apc) Tcdb:2.A.3.8.15, encoded by SLC7A9. PMID 14770309, 14770310.
- Sodium [extracellular] + L-Arginine [cytoplasm] + L-Methionine [extracellular] -> Sodium [cytoplasm] + L-Arginine [extracellular] + L-Methionine [cytoplasm]. Y+Lat2 Utilized Transport, encoded by SLC7A6. PMID 14770309, 14770310.
- L-Glutamine [cytoplasm] + L-Arginine [extracellular] -> L-Glutamine [extracellular] + L-Arginine [cytoplasm]. Amino Acid-Polyamine-Organocation (Apc) Tcdb:2.A.3.8.15, encoded by SLC7A9. PMID 14770309, 14770310.
- Sodium [extracellular] + L-Arginine [cytoplasm] + L-Tryptophan [extracellular] -> Sodium [cytoplasm] + L-Arginine [extracellular] + L-Tryptophan [cytoplasm]. Y+Lat2 Utilized Transport, encoded by SLC7A6. PMID 14770309, 14770310.
- L-Serine [cytoplasm] + L-Arginine [extracellular] -> L-Serine [extracellular] + L-Arginine [cytoplasm]. Amino Acid-Polyamine-Organocation (Apc) Tcdb:2.A.3.8.15, encoded by SLC7A9. PMID 14770309, 14770310.
- Sodium [extracellular] + L-Arginine [cytoplasm] + L-Phenylalanine [extracellular] -> Sodium [cytoplasm] + L-Arginine [extracellular] + L-Phenylalanine [cytoplasm]. Y+Lat2 Utilized Transport, encoded by SLC7A6. PMID 14770309, 14770310.
- L-Arginine [extracellular] + L-Methionine [cytoplasm] -> L-Arginine [cytoplasm] + L-Methionine [extracellular]. Amino Acid-Polyamine-Organocation (Apc) Tcdb:2.A.3.8.15, encoded by SLC7A9. PMID 14770309, 14770310.
- Sodium [extracellular] + L-Arginine [cytoplasm] + L-Tyrosine [extracellular] -> Sodium [cytoplasm] + L-Arginine [extracellular] + L-Tyrosine [cytoplasm]. Y+Lat2 Utilized Transport, encoded by SLC7A6. PMID 14770309, 14770310.
- L-Arginine [extracellular] + L-Tryptophan [cytoplasm] -> L-Arginine [cytoplasm] + L-Tryptophan [extracellular]. Amino Acid-Polyamine-Organocation (Apc) Tcdb:2.A.3.8.15, encoded by SLC7A9. PMID 14770309, 14770310.